TRANSPORT, ENDOPLASMIC RETICULAR in an organism or community that the file does not name
Subsystem of reduced_model_S28 (LewisLabUCSD/iCHO3K), a genome-scale metabolic model of an organism or community that the file does not name. It holds 132 reactions and 38 genes.

- acetyl-coa [cytosol] <-> acetyl-coa [endoplasmic reticulum]. acetyl-coa transport, encoded by Slc33a1.
- s-adenosyl-l-homocysteine [cytosol] <-> s-adenosyl-l-homocysteine [endoplasmic reticulum]. S-Adenosyl-L-homocysteine intracellular diffusion, no gene assigned.
- s-adenosyl-l-methionine [cytosol] <-> s-adenosyl-l-methionine [endoplasmic reticulum]. S-Adenosyl-L-methionine intracellular diffusion, no gene assigned.
- arachidyl coenzyme a [cytosol] <-> arachidyl coenzyme a [endoplasmic reticulum]. fatty acyl-CoA transport via diffusion, encoded by Slc27a1 or Slc27a4 or Cd36.
- coenzyme a + eicosanoylcarnitine <-> arachidyl coenzyme a + l-carnitine in the endoplasmic reticulum. Carnitine O-Acetyltransferase, encoded by Crat.
- l-carnitine [cytosol] + o-octadecanoyl-r-carnitine [endoplasmic reticulum] <-> l-carnitine [endoplasmic reticulum] + stearoylcarnitine [cytosol]. HMR 2817, encoded by LOC100755796.
- coenzyme a + o-octadecanoyl-r-carnitine <-> l-carnitine + stearoyl-coa (n-c18:0coa) in the endoplasmic reticulum. Carnitine O-Acetyltransferase, encoded by Crat.
- l-carnitine [cytosol] + l-oleoylcarnitine [endoplasmic reticulum] <-> l-carnitine [endoplasmic reticulum] + octadecenoyl carnitine [cytosol]. HMR 2821, encoded by LOC100755796.
- l-carnitine [cytosol] + Vaccenyl carnitine [endoplasmic reticulum] <-> l-carnitine [endoplasmic reticulum] + Vaccenyl carnitine [cytosol]. HMR_2823, encoded by LOC100755796.
- coenzyme a + Vaccenyl carnitine <-> cis-vaccenoyl CoA + l-carnitine in the endoplasmic reticulum. Carnitine O-Acetyltransferase, encoded by Crat.
- coenzyme a + l-oleoylcarnitine <-> l-carnitine + octadecenoyl-coa (n-c18:1coa) in the endoplasmic reticulum. Carnitine O-Acetyltransferase, encoded by Crat.
- l-carnitine [cytosol] + eicosanoylcarnitine [endoplasmic reticulum] <-> l-carnitine [endoplasmic reticulum] + arachidyl carnitine [cytosol]. HMR_2837, encoded by LOC100755796.
- l-carnitine [cytosol] + eicosenoylcarnitine(9) [endoplasmic reticulum] <-> l-carnitine [endoplasmic reticulum] + eicosenoylcarnitine(9) [cytosol]. HMR_2839, encoded by LOC100755796.
- 11-cis-eicosenoyl-coa + l-carnitine <-> coenzyme a + eicosenoylcarnitine(9) in the endoplasmic reticulum. Carnitine O-Acetyltransferase, encoded by Crat.
- l-carnitine [cytosol] + docosanoylcarnitine [endoplasmic reticulum] <-> l-carnitine [endoplasmic reticulum] + docosanoylcarnitine [cytosol]. HMR 2851, encoded by LOC100755796.
- coenzyme a + docosanoylcarnitine <-> docosanoyl coenzyme a + l-carnitine in the endoplasmic reticulum. Carnitine O-Acetyltransferase, encoded by Crat.
- l-carnitine [cytosol] + docosenoylcarnitine [endoplasmic reticulum] <-> l-carnitine [endoplasmic reticulum] + docosenoylcarnitine [cytosol]. HMR_2853, encoded by LOC100755796.
- Docosenoyl-CoA + l-carnitine <-> coenzyme a + docosenoylcarnitine in the endoplasmic reticulum. Carnitine O-Acetyltransferase, encoded by Crat.
- l-carnitine [cytosol] + octadecatrienoylcarnitine [endoplasmic reticulum] <-> l-carnitine [endoplasmic reticulum] + octadecatrienoylcarnitine [cytosol]. HMR 2857, encoded by LOC100755796.
- coenzyme a + octadecatrienoylcarnitine <-> l-carnitine + (9Z,12Z,15Z-Octadecatrienoyl) coenzyme A in the endoplasmic reticulum. Carnitine O-Acetyltransferase, encoded by Crat.
- l-carnitine [endoplasmic reticulum] + stearidonyl carnitine [cytosol] <-> l-carnitine [cytosol] + 6z,9z,12z,15z-octadecatetraenoylcarnitine [endoplasmic reticulum]. HMR 2861, encoded by LOC100755796.
- l-carnitine [endoplasmic reticulum] + eicosatetranoyl carnitine [cytosol] <-> l-carnitine [cytosol] + 8z,11z,14z,17z-eicosatetraenoylcarnitine [endoplasmic reticulum]. HMR_2863, encoded by LOC100755796.
- l-carnitine [endoplasmic reticulum] + O-timnodonyl-L-carnitine [cytosol] <-> l-carnitine [cytosol] + O-timnodonyl-L-carnitine [endoplasmic reticulum]. HMR 2865, encoded by LOC100755796.
- l-carnitine [endoplasmic reticulum] + clupanodonyl carnitine [cytosol] <-> l-carnitine [cytosol] + clupanodonyl carnitine [endoplasmic reticulum]. HMR_2867, encoded by LOC100755796.
- clupanodonyl coa + l-carnitine <-> coenzyme a + clupanodonyl carnitine in the endoplasmic reticulum. Carnitine O-Acetyltransferase, encoded by Crat.
- l-carnitine [cytosol] + docosahexaenoylcarnitine [endoplasmic reticulum] <-> l-carnitine [endoplasmic reticulum] + cervonyl carnitine [cytosol]. HMR_2869, encoded by LOC100755796.
- stearidonyl coenzyme a + l-carnitine <-> coenzyme a + 6z,9z,12z,15z-octadecatetraenoylcarnitine in the endoplasmic reticulum. Carnitine O-Acetyltransferase, encoded by Crat.
- eicosatetranoyl coenzyme a + l-carnitine <-> coenzyme a + 8z,11z,14z,17z-eicosatetraenoylcarnitine in the endoplasmic reticulum. Carnitine O-Acetyltransferase, encoded by Crat.
- timnodonyl coenzyme a + l-carnitine <-> coenzyme a + O-timnodonyl-L-carnitine in the endoplasmic reticulum. Carnitine O-Acetyltransferase, encoded by Crat.
- cervonyl coenzyme a + l-carnitine <-> coenzyme a + docosahexaenoylcarnitine in the endoplasmic reticulum. Carnitine O-Acetyltransferase, encoded by Crat.
- l-carnitine [endoplasmic reticulum] + 10z,13z,16z,19z-docosatetraenoylcarnitine [cytosol] <-> l-carnitine [cytosol] + 10z,13z,16z,19z-docosatetraenoylcarnitine [endoplasmic reticulum]. HMR_2875, encoded by LOC100755796.
- 10z,13z,16z,19z-docosatetraenoyl coenzyme a + l-carnitine <-> coenzyme a + 10z,13z,16z,19z-docosatetraenoylcarnitine in the endoplasmic reticulum. Carnitine O-Acetyltransferase, encoded by Crat.
- l-carnitine [endoplasmic reticulum] + 12z,15z,18z,21z-tetracosatetraenoylcarnitine [cytosol] <-> l-carnitine [cytosol] + 12z,15z,18z,21z-tetracosatetraenoylcarnitine [endoplasmic reticulum]. HMR_2878, encoded by LOC100755796.
- all-cis-12,15,18,21-tetracosatetraenoyl-coa + l-carnitine <-> coenzyme a + 12z,15z,18z,21z-tetracosatetraenoylcarnitine in the endoplasmic reticulum. Carnitine O-Acetyltransferase, encoded by Crat.
- l-carnitine [cytosol] + gamma-linolenoylcarnitine [endoplasmic reticulum] <-> l-carnitine [endoplasmic reticulum] + gamma-linolenyl carnitine [cytosol]. HMR 2884, encoded by LOC100755796.
- coenzyme a + gamma-linolenoylcarnitine <-> l-carnitine + gamma-linolenoyl-coa in the endoplasmic reticulum. Carnitine O-Acetyltransferase, encoded by Crat.
- l-carnitine [cytosol] + O-dihomo-gamma-linolenyl-L-carnitine [endoplasmic reticulum] <-> l-carnitine [endoplasmic reticulum] + O-dihomo-gamma-linolenyl-L-carnitine [cytosol]. HMR 2888, encoded by LOC100755796.
- coenzyme a + O-dihomo-gamma-linolenyl-L-carnitine <-> dihomo-gamma-linolenyl coenzyme a + l-carnitine in the endoplasmic reticulum. Carnitine O-Acetyltransferase, encoded by Crat.
- adrenyl coenzyme a + l-carnitine <-> coenzyme a + Docosa-4,7,10,13,16-pentaenoyl carnitine in the endoplasmic reticulum. Carnitine O-Acetyltransferase, encoded by Crat.
- docosa-4,7,10,13,16-pentaenoyl coenzyme a + l-carnitine <-> coenzyme a + Docosa-4,7,10,13,16-pentaenoyl carnitine in the endoplasmic reticulum. Carnitine O-Acetyltransferase, encoded by Crat.
- l-carnitine [cytosol] + 11z,14z-eicosadienoylcarnitine [endoplasmic reticulum] <-> l-carnitine [endoplasmic reticulum] + 11z,14z-eicosadienoylcarnitine [cytosol]. HMR_2900, encoded by LOC100755796.
- (11z,14z)-icosadienoyl coenzyme a + l-carnitine <-> coenzyme a + 11z,14z-eicosadienoylcarnitine in the endoplasmic reticulum. Carnitine O-Acetyltransferase, encoded by Crat.
- l-carnitine [endoplasmic reticulum] + 10z,13z,16z-docosatrienoylcarnitine [cytosol] <-> l-carnitine [cytosol] + 10z,13z,16z-docosatrienoylcarnitine [endoplasmic reticulum]. HMR_2904, encoded by LOC100755796.
- 10z,13z,16z-docosatrienoyl coenzyme a + l-carnitine <-> coenzyme a + 10z,13z,16z-docosatrienoylcarnitine in the endoplasmic reticulum. Carnitine O-Acetyltransferase, encoded by Crat.
- l-carnitine [cytosol] + Tetracosanoyl-carnitine [endoplasmic reticulum] <-> l-carnitine [endoplasmic reticulum] + Tetracosanoyl-carnitine [cytosol]. HMR_2910, encoded by LOC100755796.
- coenzyme a + Tetracosanoyl-carnitine <-> Lignoceroyl coenzyme A + l-carnitine in the endoplasmic reticulum. Carnitine O-Acetyltransferase, encoded by Crat.
- l-carnitine [endoplasmic reticulum] + nervonyl carnitine; cis-15-tetracosenoyl carnitin 24:1 cis, [cytosol] <-> l-carnitine [cytosol] + 15z-tetracosenoylcarnitine [endoplasmic reticulum]. HMR_2913, encoded by LOC100755796.
- l-carnitine [cytosol] + hexacosanoylcarnitine [endoplasmic reticulum] <-> l-carnitine [endoplasmic reticulum] + hexacosanoyl carnitine [cytosol]. HMR_2916, encoded by LOC100755796.
- nervonyl coenzyme a + l-carnitine <-> coenzyme a + 15z-tetracosenoylcarnitine in the endoplasmic reticulum. Carnitine O-Acetyltransferase, encoded by Crat.
- coenzyme a + hexacosanoylcarnitine <-> hexacosanoyl coa n c260coa c47h82n7o17p3s + l-carnitine in the endoplasmic reticulum. Carnitine O-Acetyltransferase, encoded by Crat.
- l-carnitine [endoplasmic reticulum] + tetracosapentaenoyl carnitine 3 [cytosol] <-> l-carnitine [cytosol] + 9z,12z,15z,18z,21z-tetracosapentaenoylcarnitine [endoplasmic reticulum]. HMR_2922, encoded by LOC100755796.
- l-carnitine [endoplasmic reticulum] + tetracosatetraenoyl carnitine [cytosol] <-> l-carnitine [cytosol] + 9z,12z,15z,18z-tetracosatetraenoylcarnitine [endoplasmic reticulum]. HMR_2925, encoded by LOC100755796.
- l-carnitine [endoplasmic reticulum] + tetracosapentaenoyl carnitine 6 [cytosol] <-> l-carnitine [cytosol] + 6z,9z,12z,15z,18z-tetracosapentaenoylcarnitine [endoplasmic reticulum]. HMR_2928, encoded by LOC100755796.
- l-carnitine + tetracosahexaenoyl coenzyme a <-> coenzyme a + 6z,9z,12z,15z,18z,21z-tetracosahexaenoylcarnitine in the cytosol. Carnitine O-Palmitoyltransferase, encoded by Cpt1a or Cpt1c or Cpt1b.
- l-carnitine [endoplasmic reticulum] + 6z,9z,12z,15z,18z,21z-tetracosahexaenoylcarnitine [cytosol] <-> l-carnitine [cytosol] + 6z,9z,12z,15z,18z,21z-tetracosahexaenoylcarnitine [endoplasmic reticulum]. HMR_2931, encoded by LOC100755796.
- tetracosahexaenoyl coenzyme a + l-carnitine <-> coenzyme a + 6z,9z,12z,15z,18z,21z-tetracosahexaenoylcarnitine in the endoplasmic reticulum. Carnitine O-Acetyltransferase, encoded by Crat.
- l-carnitine [cytosol] + o acetylcarnitine c9h17no4 [endoplasmic reticulum] <-> o acetylcarnitine c9h17no4 [cytosol] + l-carnitine [endoplasmic reticulum]. carnitine/acyl carnitine translocase, ER, encoded by Slc25a20.
- tetracosapentaenoyl coenzyme a, n-3 + l-carnitine <-> coenzyme a + 9z,12z,15z,18z,21z-tetracosapentaenoylcarnitine in the endoplasmic reticulum. Carnitine O-Acetyltransferase, encoded by Crat.
- tetracosatetraenoyl coenzyme a + l-carnitine <-> coenzyme a + 9z,12z,15z,18z-tetracosatetraenoylcarnitine in the endoplasmic reticulum. Carnitine O-Acetyltransferase, encoded by Crat.
- tetracosapentaenoyl coenzyme a, n-6 + l-carnitine <-> coenzyme a + 6z,9z,12z,15z,18z-tetracosapentaenoylcarnitine in the endoplasmic reticulum. Carnitine O-Acetyltransferase, encoded by Crat.
- l-carnitine [cytosol] + Hexadecenoyl carnitine [endoplasmic reticulum] <-> Hexadecenoyl carnitine [cytosol] + l-carnitine [endoplasmic reticulum]. Facilitated diffusion, no gene assigned.
- l-carnitine [cytosol] + linoleyl carnitine [endoplasmic reticulum] <-> l-carnitine [endoplasmic reticulum] + linoleyl carnitine [cytosol]. carnitine/acyl carnitine translocase, ER, no gene assigned.
- l-carnitine [cytosol] + Malonylcarnitine [endoplasmic reticulum] <-> l-carnitine [endoplasmic reticulum] + Malonylcarnitine [cytosol]. carnitine/acyl carnitine translocase, ER, no gene assigned.
- hexadecanoate (n-c16:0) [cytosol] + l-carnitine [endoplasmic reticulum] <-> l-carnitine [cytosol] + hexadecanoate (n-c16:0) [endoplasmic reticulum]. Utilized transport, no gene assigned.
- hexadecenoate (n-c16:1) [cytosol] + l-carnitine [endoplasmic reticulum] <-> l-carnitine [cytosol] + hexadecenoate (n-c16:1) [endoplasmic reticulum]. Utilized transport, no gene assigned.
- c20:4-coa [cytosol] <-> c20:4-coa [endoplasmic reticulum]. fatty acyl-CoA transport via diffusion, encoded by Slc27a1 or Slc27a4 or Cd36.
- atp c10h12n5o13p3 [cytosol] + amp c10h12n5o7p [endoplasmic reticulum] <-> amp c10h12n5o7p [cytosol] + atp c10h12n5o13p3 [endoplasmic reticulum]. AMP/ATP transporter, endoplasmic reticulum, no gene assigned.
- diphosphate [cytosol] + phosphate [cytosol] + carbamoyl phosphate [cytosol] <-> carbamoyl phosphate [endoplasmic reticulum] + phosphate [endoplasmic reticulum] + diphosphate [endoplasmic reticulum]. carbamoyl phosphate transport, endoplasmic reticulum, no gene assigned.
- n-acylsphingosine [cytosol] <-> n-acylsphingosine [endoplasmic reticulum]. ceramide transport protein, encoded by Cert1.
- choline c5h14no [endoplasmic reticulum] <-> choline c5h14no [cytosol]. choline intracellular transport, no gene assigned.
- chsterol c [endoplasmic reticulum] <-> chsterol c [cytosol]. transport of cholesterol into the cytosol, encoded by Stard3.
- co2 [cytosol] <-> co2 [endoplasmic reticulum]. CO2 endoplasmic reticular transport via diffusion, no gene assigned.
- coenzyme a [cytosol] <-> coenzyme a [endoplasmic reticulum]. COA transporter, endoplasmic reticulum, no gene assigned.
- cervonyl coenzyme a [endoplasmic reticulum] <-> cervonyl coenzyme a [cytosol]. fatty acyl-CoA transport via diffusion, no gene assigned.
- Diacylglycerol [endoplasmic reticulum] -> Diacylglycerol [cytosol]. diacylglycerol ER export, no gene assigned.
- docosa-4,7,10,13,16-pentaenoyl coenzyme a [cytosol] <-> docosa-4,7,10,13,16-pentaenoyl coenzyme a [endoplasmic reticulum]. fatty acyl-CoA transport via diffusion, no gene assigned.
- dehydroepiandrosterone [endoplasmic reticulum] <-> dehydroepiandrosterone [cytosol]. Dehydroepiandrosterone transport, no gene assigned.
- hydroxylated ebastine [endoplasmic reticulum] <-> hydroxylated ebastine [cytosol]. xenobiotic transport, encoded by Abcb1.
- ebastine c [endoplasmic reticulum] <-> ebastine c [cytosol]. xenobiotic transport, encoded by Abcb1.
- (5z,9e,14z)-(8xi,11r,12s)-11,12-epoxy-8-hydroxyicosa-5,9,14-trienoate [endoplasmic reticulum] <-> (5z,9e,14z)-(8xi,11r,12s)-11,12-epoxy-8-hydroxyicosa-5,9,14-trienoate [extracellular space]. EDRxns035, encoded by Slc27a1.
- 17beta-estradiol 3-glucosiduronic acid [cytosol] <-> 17beta-estradiol 3-glucosiduronic acid [endoplasmic reticulum]. glucuronidated compound transport, no gene assigned.
- flavin adenine dinucleotide reduced [cytosol] -> flavin adenine dinucleotide reduced [endoplasmic reticulum]. FADH2 transporter, endoplasmic reticulum, no gene assigned.
- flavin adenine dinucleotide oxidized [endoplasmic reticulum] -> flavin adenine dinucleotide oxidized [cytosol]. FAD transporter, endoplasmic reticulum, no gene assigned.
- formate [cytosol] <-> formate [endoplasmic reticulum]. FOR transporter, endoplasmic reticulum, no gene assigned.
- phosphate [endoplasmic reticulum] + d-glucose 6-phosphate [cytosol] <-> phosphate [cytosol] + d-glucose 6-phosphate [endoplasmic reticulum]. glucose 6-phosphate, inorganic phosphate antiport, endoplasmic reticular transport, encoded by Slc37a1 or Slc37a4 or Slc37a2.
- d-glucose 6-phosphate [cytosol] <-> d-glucose 6-phosphate [endoplasmic reticulum]. glucose 6-phosphate endoplasmic reticular transport via diffusion, encoded by Slc37a3 or Slc37a4.
- gdp c10h12n5o11p2 [cytosol] <-> GDP [endoplasmic reticulum]. GDP cytosol - ER transport, no gene assigned.
- d-glucuronate [cytosol] -> d-glucuronate [endoplasmic reticulum]. glucuronate transport, endoplasmic reticulum, no gene assigned.
- l-glutamate(1-) [cytosol] <-> l-glutamate(1-) [endoplasmic reticulum]. intracellular transport, no gene assigned.
- reduced glutathione [cytosol] <-> reduced glutathione [endoplasmic reticulum]. glutathione transport via diffusion, no gene assigned.
- l-gulonate [endoplasmic reticulum] -> l-gulonate [cytosol]. L-gulonate endoplasmic reticular export, no gene assigned.
- h2o [cytosol] <-> h2o [endoplasmic reticulum]. H2O endoplasmic reticulum transport, encoded by Aqp5 or Aqp11.
- 2 proton [cytosol] + prostaglandin g1 [cytosol] <-> h2o [endoplasmic reticulum] + prostaglandin h1 [cytosol]. Prostaglandin-Endoperoxide Synthase, encoded by Ptgs2 or Ptgs1.
- protein-linked serine residue (glycosaminoglycan attachment site) [lysosome] <-> protein-linked serine residue (glycosaminoglycan attachment site) [endoplasmic reticulum]. Transport of Protein-linked serine residue (glycosaminoglycan attachment site), Endoplasmic Reticulum, no gene assigned.
- leukotriene a4 cytosol [cytosol] <-> leukotriene a4 cytosol [endoplasmic reticulum]. leukotriene intracellular transport, no gene assigned.
- leukotriene d4 er [cytosol] <-> leukotriene d4 er [endoplasmic reticulum]. leukotriene intracellular transport, no gene assigned.
- ammonium [endoplasmic reticulum] <-> ammonium [cytosol]. Ammonia Er Transport, Diffusion, no gene assigned.
- o2 [cytosol] <-> o2 [endoplasmic reticulum]. O2 transport, endoplasmic reticulum, no gene assigned.
- 2 phosphatidylethanolamine [cytosol] <-> 2 phosphatidylethanolamine [endoplasmic reticulum]. Transport of Lysophosphatidylethanolamine, encoded by Fabp1.
- phosphate [endoplasmic reticulum] <-> phosphate [cytosol]. phosphate transport, endoplasmic reticulum, encoded by Slc37a4.
- 13-cis-retinoate [cytosol] -> 13-cis-retinoate [endoplasmic reticulum]. retinoic acid transport in ER (13-cis), no gene assigned.
- rtotal c [cytosol] <-> r total [endoplasmic reticulum]. Fatty Acid Intracellular Transport, no gene assigned.
- sphingosine cytosol [cytosol] <-> sphingosine cytosol [endoplasmic reticulum]. sphingosine intracellular transport, no gene assigned.
- sphingosine 1-phosphate [cytosol] <-> sphingosine 1-phosphate [endoplasmic reticulum]. sphingosine-1-phosphate transport, encoded by Spns1 or Spns2 or Spns3.
- phosphatidylinositol 4,5-bisphosphate [endoplasmic reticulum] <-> phosphatidylinositol 4,5-bisphosphate [cytosol]. SameRxns110, no gene assigned.
- acetate [endoplasmic reticulum] <-> acetate [extracellular space]. SameRxns129, no gene assigned.
- all-trans-retinol [extracellular space] -> all-trans-retinol [endoplasmic reticulum]. SameRxns166, no gene assigned.
- 7-alpha,24(s)-dihydroxycholesterol [endoplasmic reticulum] <-> 7-alpha,24(s)-dihydroxycholesterol [cytosol]. 24 trihydroxy cholesterol transport, no gene assigned.
- myo-inositol [cytosol] -> myo-inositol [endoplasmic reticulum]. Transport reaction, no gene assigned.
- alpha-d-ribose 5-phosphate [cytosol] <-> alpha-d-ribose 5-phosphate [endoplasmic reticulum]. Free diffusion, no gene assigned.
- bilirubin cytosol [cytosol] + sodium [cytosol] <-> bilirubin cytosol [endoplasmic reticulum] + sodium [endoplasmic reticulum]. Resistance-Nodulation-Cell Division (RND) TCDB:2.A.65.1.1, encoded by Cp.
- n-[(r)-pantothenoyl]-l-cysteinate [cytosol] <-> n-[(r)-pantothenoyl]-l-cysteinate [mitochondrion]. Postulated transport reaction, no gene assigned.
- phosphate [cytosol] + sodium [cytosol] <-> phosphate [endoplasmic reticulum] + sodium [endoplasmic reticulum]. Utilized transport, no gene assigned.
- atp c10h12n5o13p3 [cytosol] + h2o [cytosol] + 16alpha-hydroxydehydroepiandrosterone [endoplasmic reticulum] -> proton [cytosol] + phosphate [cytosol] + adp c10h12n5o10p2 [cytosol] + 16alpha-hydroxydehydroepiandrosterone [cytosol]. Transport of 16Alpha-Hydroxydehydroepiandrosterone, Endoplasmatic Reticulum, encoded by Slc22a11.
- phytoceramide [cytosol] -> phytoceramide [endoplasmic reticulum]. Phytoceramide Transport, Endoplasmatic Reticulum, encoded by Mtmr3.
- dihydroceramide [cytosol] -> dihydroceramide [endoplasmic reticulum]. Dihydroceramide Transport, Endoplasmatic Reticulum, no gene assigned.
- h2o + dihydroceramide -> r total + sphinganine c18h40no2 in the endoplasmic reticulum. Alkaline Ceramidase 1 (Acer1) Or Alkaline Ceramidase 3 (Acer3), encoded by Acer1 or Acer3.
- sphinganine c18h40no2 [endoplasmic reticulum] <-> sphinganine c18h40no2 [cytosol]. sphinganine intracellular transport, no gene assigned.
- 3-oxo-dihomo-gama-linolenoyl-coa [cytosol] <-> 3-oxo-dihomo-gama-linolenoyl-coa [endoplasmic reticulum]. Transport of 3-oxo-dihomo-gama-linolenoyl-coa, Endoplasmatic Reticulum, no gene assigned.
- hexadecanediocacid [cytosol] <-> hexadecanediocacid [endoplasmic reticulum]. Transport of hexadecanediocacid, endoplasmic reticulum, no gene assigned.
- galactosyl glucosyl ceramide [endoplasmic reticulum] <-> galactosyl glucosyl ceramide [cytosol]. HMR 9627, no gene assigned.
- phytosphingosine [endoplasmic reticulum] -> phytosphingosine [cytosol]. Phytosphingosine Transport, from Er to Cytosol (Flippase?), no gene assigned.
- atp c10h12n5o13p3 [cytosol] + h2o [cytosol] + calcium(2+) [endoplasmic reticulum] <-> proton [cytosol] + phosphate [cytosol] + adp c10h12n5o10p2 [cytosol] + calcium [cytosol]. BiGGRxn56, encoded by Atp2a2 or Atp2a1 or Atp2c1 or Atp2c2.
- atp c10h12n5o13p3 [cytosol] + h2o [cytosol] + 2 calcium [cytosol] -> phosphate [cytosol] + adp c10h12n5o10p2 [cytosol] + proton [endoplasmic reticulum] + 2 calcium(2+) [endoplasmic reticulum]. Calcium ATPase, endoplasmic reticulum, encoded by Atp2a3.
- gdp-l-fucose [cytosol] + gmp(3-) [endoplasmic reticulum] <-> gdp-l-fucose [endoplasmic reticulum] + gmp c10h12n5o8p [cytosol]. GDPFuc ER transport via GMP antiport, no gene assigned.
- gmp c10h12n5o8p [cytosol] <-> gmp(3-) [endoplasmic reticulum]. GMP transport (ER), no gene assigned.
- udpgalactose [cytosol] + ump c9h11n2o9p [endoplasmic reticulum] -> ump c9h11n2o9p [cytosol] + udpgalactose [endoplasmic reticulum]. HMR 6385, encoded by Slc35a2.
- ump c9h11n2o9p [cytosol] + udp-d-glucuronate [endoplasmic reticulum] <-> udp-d-glucuronate [cytosol] + ump c9h11n2o9p [endoplasmic reticulum]. UDPGlcA endoplasmic reticulum transport via UMP antiport, encoded by Slc35d1.
- udpglucose [cytosol] + ump c9h11n2o9p [endoplasmic reticulum] <-> ump c9h11n2o9p [cytosol] + udpglucose [endoplasmic reticulum]. UDP-Glc endoplasmic reticulum transport via CMP antiport, no gene assigned.
- ump c9h11n2o9p [endoplasmic reticulum] + udp-d-xylose [cytosol] <-> ump c9h11n2o9p [cytosol] + udp-d-xylose [endoplasmic reticulum]. UDP-Xyl endoplasmic reticular transport via CMP antiport, no gene assigned.
- ump c9h11n2o9p [endoplasmic reticulum] + udp-n-acetyl-d-galactosamine [cytosol] <-> ump c9h11n2o9p [cytosol] + udp-n-acetyl-d-galactosamine(2-) [endoplasmic reticulum]. UDP-GalNAc endoplasmic reticulum transport via CMP antiport, encoded by Slc35d1.
- udp-n-acetyl-d-glucosamine [cytosol] + ump c9h11n2o9p [endoplasmic reticulum] -> udp-n-acetyl-d-glucosamine [endoplasmic reticulum] + ump c9h11n2o9p [cytosol]. Drug/Metabolite Transporter (DMT) TCDB:2.A.7.12.7, encoded by Slc35a3.